One subsystem of AGORA2 Bifidobacterium bifidum BGN4, a genome-scale metabolic model of Bifidobacterium bifidum BGN4, version 2.01: 8 reactions and 6 genes.

1. acyl-carrier protein synthase, EC 2.7.8.7
   apoprotein + CoA => acyl carrier protein + H+ + adenosine 3,5-bismonophosphate(4-)  (cytosol)
   Genes: 484020.6.peg.1639

2. 2 dehydropantoate 2 reductase, EC 1.1.1.169
   2-Dehydropantoate + H+ + NADPH <=> NADP+ + (R)-Pantoate  (cytosol)
   Genes: 484020.6.peg.145 or 484020.6.peg.147

3. Pantothenate Kinase, EC 2.7.1.33
   ATP + (R)-Pantothenate => D-4-Phosphopantothenate + ADP + H+  (cytosol)
   Genes: 484020.3.1318_9.peg

4. Phosphopantothenate-Cysteine Ligase, EC 6.3.2.-, 6.3.2.5
   D-4-Phosphopantothenate + ATP + L-cysteine => N-((R)-4-Phosphopantothenoyl)-L-cysteine + AMP + H+ + Diphosphate  (cytosol)

5. Phosphopantothenoylcysteine Decarboxylase, EC 4.1.1.36
   N-((R)-4-Phosphopantothenoyl)-L-cysteine + H+ => CO2 + Pantetheine 4-phosphate  (cytosol)

6. Phosphopantetheine Adenylyltransferase (Ec 2.7.7.3)
   ATP + H+ + Pantetheine 4-phosphate => Dephospho-CoA + Diphosphate  (cytosol)
   Genes: 484020.3.317_15.peg

7. Dephospho Coenzyme A Kinase, EC 2.7.1.24
   ATP + Dephospho-CoA => ADP + CoA + H+  (cytosol)
   Genes: 484020.3.734_12.peg

8. ATP:Pantothenate 4-Phosphotransferase, EC 2.7.1.33
   ATP + pantetheine <=> ADP + H+ + Pantetheine 4-phosphate  (cytosol)
   Genes: 484020.3.1318_9.peg

Genes: 484020.6.peg.1639, 484020.3.734_12.peg, 484020.6.peg.145, 484020.6.peg.147, 484020.3.1318_9.peg, 484020.3.317_15.peg

Subsystem: CoA synthesis